SRR9275343.asm1 (Gibbons-Lab/2021_microbiome_course_data): Exchange and demand reactions
Organism: an organism or community that the file does not name
244 reactions.

Boundary reactions, cytosol, leaves the system: 2-Octaprenyl-6-hydroxyphenol; P-Cresol; Aminoacetaldehyde; Lipoate (protein bound); (2R,4S)-2-methyl-2,3,3,4-tetrahydroxytetrahydrofuran.

Boundary reactions, extracellular space, both ways: (R)-Propane-1,2-diol; (S)-Propane-1,2-diol; 1,4-alpha-D-glucan; 2,5-diketo-D-gluconate; 2-Dehydro-D-gluconate; N 2 methyl 3 5 dinitrophenyl 4 methyl 3 5 dinitroaniline; 2 methylpropanoic acid; 2-Phosphoglycolate; 3,4-Dihydroxybenzoate; N N bis 3 5 dinitrotolyl amine; 3 AMP; 3 CMP; Guanosine 3 phosphate; 3 methylbutanoic acid; 3 UMP; 4-Aminobutanoate; 4-Amino-5-hydroxymethyl-2-methylpyrimidine; 4-Hydroxy-benzyl alcohol; 4-Hydroxybenzoate; Trans 4 Hydroxy L proline; 5-Dehydro-D-gluconate; 5'-deoxyribose; L-alanine-L-glutamate; L-Cysteate; 3 Hydroxy 4Z decenic acid; 3 hydroxyoctanoic acid; D-Arabitol; L Arabinitol; Acetoacetate; Acetaldehyde; N-Acetyl-D-glucosamine; N-Acetyl-D-mannosamine; N-Acetylneuraminate; R Acetoin; Acetamide; Adenine; 2-Oxoglutarate; Beta-Alanine; Ala L asp L; Ala L glu L; D-Alanine; L-Alanine; AMP; N-Acetyl-D-glucosamine(anhydrous)N-Acetylmuramic acid; L-Arabinose; Arbutin; L-Arginine; L-Ascorbate; L-Asparagine; L-Aspartate; Biotin; Benzoate; Calcium; L-Carnosine; Cellulose (n=4 repeating units); Cellobiose; Cys Gly; Choline; Choline sulfate; N,N'-diacetylchitobiose; Citrate; Chloride; CMP; CO2; Carbon monoxide; Coenzyme A; Co2+; Creatine cytosol; L-Carnitine; Copper; L-Cysteine; Deoxycytidine; Dextrin; Deoxyribose; 1-deoxy-D-xylulose; Enterochelin; Ethanolamine; Fe2+; Iron (Fe3+); Fe(III)dicitrate; Ferrypyoverdine P putida KT2440 specific; Fe-enterobactin; Folate; D-Fructose; L-fuculose; D-Glucose 1-phosphate; Sn-Glycero-3-phosphocholine; Sn-Glycero-3-phosphoethanolamine; Glycerophosphoglycerol; Sn-Glycero-3-phospho-1-inositol; Glycerophosphoserine; Beta D-Galactose; D-Galactose; Galactomannan(n=4 repeat units mannose, alpha-1,4 man); Galactomannan(n=6 repeat units mannose, alpha-1,4 man); Galactitol; D-Glucosamine; Glycolaldehyde; D-Glucose; Alpha D-glucose; D Gluconate; D-Gluconate; L-Glutamine; L-Glutamate; Beta-1,3/1,4-glucan (Barley, n=4, Glc beta1->3,4 Glc); Beta-1,3/1,4-glucan (Barley, n=6, Glc beta1->3,4 Glc); Glutarate; Gly asn L; Gly asp L; Glycine; Gly glu L; Gly pro L C7H12N2O3; D-Glyceraldehyde; Glycine betaine; Glycerol 2-phosphate; Glycerol 3-phosphate; Glycerol; Glycolate; GMP; Guanosine; Reduced glutathione; Guanine; Hydrogen; H2O; Hydrogen sulfide; H+; L-Histidine; Hydroquinone; Hexanoate (n-C6:0); Hypoxanthine; Isobutanol; L-Idonate; L-Isoleucine; Myo-Inositol; Iron bound extracellular staphyloferrin A; Iron bound extracellular staphyloferrin B; Potassium; Lactose; L-Leucine; Lipoate; Laminaribiose; L-Lysine; D-Malate; L-Malate; Maltose; Maltoheptaose; Maltohexaose; Maltotriose; Maltotetraose; D-Mannose.

Boundary reactions, extracellular space, both ways: Mannobiose (beta-1,4); Mannotriose (beta-1,4); Melibiose; Methanol; Met L ala L C8H16N2O3S; D-Methionine; L-Methionine; L methionine R oxide; L Methionine S oxide; L-methionine-R-sulfoxide; L-Methionine Sulfoxide; Magnesium; S-Methyl-L-methionine; Manganese; D-Mannitol 1-phosphate; D-Mannitol; Molybdate; Methanesulfonate; Ammonium; Nitrite; Nitrate; O2; Octadecenoate (n-C18:1); Ornithine; Oxalate; Phenylacetic acid; Phenylacetaldehyde; Phenethylamine; L-Phenylalanine; Protoheme; Phosphate; Propionate (n-C3:0); Propanoyl phosphate; Diphosphate; Phosphonate; L-Proline; Proline-histidine-glutamine tripeptide; O-Phospho-L-serine; Putrescine; Pyoverdine P putida specific; Alpha-D-Ribose 5-phosphate; Raffinose; Ribitol; D-Ribose; Riboflavin C17H20N4O6; L-Rhamnose; Sulfur; Salmochelin-S4; Salmochelin-S4-Fe-III; D-Sorbitol; Selenate; D-Serine; L-Serine; Serine-glutamine-glycine tripeptide; Shikimate; Selenite; Sulfite; Sulfate; Spermidine; Starch; Staphyloferrin A; Staphyloferrin B; Succinate; Sucrose; L-tartrate; Taurine; Tetrathionate; Thiamin; L-Threonine; L-Threonine O-3-phosphate; 2 4 6 Trinitrotoluene; Trehalose; L-Tryptophan; Thiosulfate; L-Tyrosine; Undecaprenyl diphosphate; Undecaprenyl phosphate; UMP; Uracil; Urate; Urea; Uridine; L-Valine; Xanthine; Xylotriose; D-Xylose; Xylan (4 backbone units, 1 glcur side chain); Xylobiose; Zinc.